Cardiolipin Biosynthesis CL(i-13:0/17:0/18:0/i-22:0) (SMP0224864)

Organism: Homo sapiens
Category: Metabolite Pathway / Metabolic

Description:
Cardiolipin (CL) is an important component of the inner mitochondrial membrane where it constitutes about 20% of the total lipid composition. It is essential for the optimal function of numerous enzymes that are involved in mitochondrial energy metabolism (Wikipedia). Cardiolipin biosynthesis occurs mainly in the mitochondria, but there also exists an alternative synthesis route for CDP-diacylglycerol that takes place in the endoplasmic reticulum. This second route may supplement this pathway. All membrane-localized enzymes are coloured dark green in the image. First, dihydroxyacetone phosphate (or glycerone phosphate) from glycolysis is used by the cytosolic enzyme glycerol-3-phosphate dehydrogenase [NAD(+)] to synthesize sn-glycerol 3-phosphate. Second, the mitochondrial outer membrane enzyme glycerol-3-phosphate acyltransferase esterifies an acyl-group to the sn-1 position of sn-glycerol 3-phosphate to form 1-acyl-sn-glycerol 3-phosphate (lysophosphatidic acid or LPA). Third, the enzyme 1-acyl-sn-glycerol-3-phosphate acyltransferase converts LPA into phosphatidic acid (PA or 1,2-diacyl-sn-glycerol 3-phosphate) by esterifying an acyl-group to the sn-2 position of the glycerol backbone. PA is then transferred to the inner mitochondrial membrane to continue cardiolipin synthesis. Fourth, magnesium-dependent phosphatidate cytidylyltransferase catalyzes the conversion of PA into CDP-diacylglycerol. Fifth, CDP-diacylglycerol--glycerol-3-phosphate 3-phosphatidyltransferase synthesizes phosphatidylglycerophosphate (PGP). Sixth, phosphatidylglycerophosphatase and protein-tyrosine phosphatase dephosphorylates PGP to form phosphatidylglycerol (PG). Last, cardiolipin synthase catalyzes the synthesis of cardiolipin by transferring a phosphatidyl group from a second CDP-diacylglycerol to PG. It requires a divalent metal cation cofactor.

References:
PMID 16678169, PMID 21173190, PMID 22409430, PMID 18238778, PMID 16460752, PMID 24549054, PMID 7772607, PMID 14702039, PMID 17974005